One subsystem of 2702.343 (emmamglass/Gardnerella_Pangenome), a genome-scale metabolic model of Gardnerella vaginalis: 4 reactions and 6 genes.
The model file names no subsystems; reactions are grouped by the subsystem or pathway that their identifiers have in BiGG, VMH, KEGG or MetaCyc, so a group may be only a fragment of its pathway.
Gene identifiers with a prefix, such as vir:X953_15095, appear to be sequence matches in KEGG and can belong to other species.

1. Sulfatide sulfohydrolase, EC 3.1.6.1, 3.1.6.8
   Sulfatide + H2O <-> Sulfate + Cerebroside + H+  (cytosol)
   Genes: vir:X953_15095

2. Acylneuraminyl hydrolase, EC 3.2.1.18
   5-acetamido-3,5-dideoxy-D-glycero-beta-D-galacto-non-2-ulopyranosonate + Cerebroside <-> GM4 + H2O  (cytosol)
   Genes: gvh:HMPREF9231_0063

3. Digalactosylceramide galactohydrolase, EC 3.2.1.22
   Digalactosylceramide + H2O <-> beta D-Galactose + Cerebroside  (cytosol)
   Genes: bcor:BCOR_0138

4. R06099, EC 3.2.1.23
   LacCer + H2O <-> alpha-D-Galactose + Glucocerebroside  (cytosol)
   Genes: alus:STSP2_02529 or lrs:PX52LOC_03356 or gvh:HMPREF9231_1385

Genes: vir:X953_15095, alus:STSP2_02529, lrs:PX52LOC_03356, gvh:HMPREF9231_1385, gvh:HMPREF9231_0063, bcor:BCOR_0138

Subsystem: Sphingolipid metabolism